A KEGG organism pathway
Organism: Moraxella catarrhalis 25240 (Prokaryotes > Bacteria > other Gammaproteobacteria > Moraxella)
Projected from a reference pathway through KEGG orthologs, so not all of it need apply to this organism.

Reactions:
- Succinate semialdehyde => Succinate. Succinate semialdehyde + NAD+ + H2O <=> Succinate + NADH + H+ (R00713, EC 1.2.1.16). Catalysed by succinate-semialdehyde dehydrogenase / glutarate-semialdehyde dehydrogenase: gabD (DR90_1152).
- Succinate semialdehyde => Succinate. Succinate semialdehyde + NADP+ + H2O <=> Succinate + NADPH + H+ (R00714, EC 1.2.1.16, 1.2.1.79). Catalysed by succinate-semialdehyde dehydrogenase / glutarate-semialdehyde dehydrogenase: gabD.
- L-Glutamate <=> Ammonia + 2-Oxoglutarate. L-Glutamate + NADP+ + H2O <=> 2-Oxoglutarate + Ammonia + NADPH + H+ (R00248, EC 1.4.1.4). Catalysed by glutamate dehydrogenase (NADP+): gdhA (DR90_1464).
- L-Glutamate => L-Glutamine. ATP + L-Glutamate + Ammonia <=> ADP + Orthophosphate + L-Glutamine (R00253, EC 6.3.1.2). Catalysed by glutamine synthetase: glnA (DR90_815).
- L-Glutamine => Ammonia + L-Glutamate. L-Glutamine + H2O <=> L-Glutamate + Ammonia (R00256, EC 6.3.5.5). Catalysed by carbamoyl-phosphate synthase large subunit: carB (DR90_787); carbamoyl-phosphate synthase small subunit: carA (DR90_782).
- L-Glutamine => Carbamoyl phosphate. 2 ATP + L-Glutamine + HCO3- + H2O <=> 2 ADP + Orthophosphate + L-Glutamate + Carbamoyl phosphate (R00575, EC 6.3.5.5). Catalysed by carbamoyl-phosphate synthase large subunit: carB; carbamoyl-phosphate synthase small subunit: carA.
- L-Glutamine => D-Glucosamine 6-phosphate. L-Glutamine + D-Fructose 6-phosphate <=> L-Glutamate + D-Glucosamine 6-phosphate (R00768, EC 2.6.1.16). Catalysed by glutamine---fructose-6-phosphate transaminase (isomerizing): glmS (DR90_167).
- L-Glutamine => 5-Phosphoribosylamine. 5-Phosphoribosylamine + Diphosphate + L-Glutamate <=> L-Glutamine + 5-Phospho-alpha-D-ribose 1-diphosphate + H2O (R01072, EC 2.4.2.14). Catalysed by amidophosphoribosyltransferase: purF (DR90_956).
- (S)-1-Pyrroline-5-carboxylate <=> L-Glutamate. (S)-1-Pyrroline-5-carboxylate + NAD+ + 2 H2O <=> L-Glutamate + NADH + H+ (R00707, EC 1.2.1.88). Catalysed by RHH-type transcriptional regulator, proline utilization regulon repressor / proline dehydrogenase / delta 1-pyrroline-5-carboxylate dehydrogenase: DR90_966.
- (S)-1-Pyrroline-5-carboxylate <=> L-Glutamate. (S)-1-Pyrroline-5-carboxylate + NADP+ + 2 H2O <=> L-Glutamate + NADPH + H+ (R00708, EC 1.2.1.88). Catalysed by RHH-type transcriptional regulator, proline utilization regulon repressor / proline dehydrogenase / delta 1-pyrroline-5-carboxylate dehydrogenase: DR90_966.
- L-Alanine <=> Pyruvate. L-Alanine + 2-Oxoglutarate <=> Pyruvate + L-Glutamate (R00258, EC 2.6.1.2). Catalysed by alanine-synthesizing transaminase: DR90_779.
- L-Aspartate => Oxaloacetate. L-Aspartate + H2O + Oxygen <=> Oxaloacetate + Ammonia + Hydrogen peroxide (R00357, EC 1.4.3.16). Catalysed by L-aspartate oxidase: nadB (DR90_1077).
- L-Asparagine => L-Aspartate. L-Asparagine + H2O <=> L-Aspartate + Ammonia (R00485, EC 3.5.1.1). Catalysed by L-asparaginase: DR90_676.
- L-Aspartate => N6-(1,2-Dicarboxyethyl)-AMP. GTP + IMP + L-Aspartate <=> GDP + Orthophosphate + N6-(1,2-Dicarboxyethyl)-AMP (R01135, EC 6.3.4.4). Catalysed by adenylosuccinate synthase: purA (DR90_1067).
- N6-(1,2-Dicarboxyethyl)-AMP => Fumarate. N6-(1,2-Dicarboxyethyl)-AMP <=> Fumarate + AMP (R01083, EC 4.3.2.2). Catalysed by adenylosuccinate lyase: purB (DR90_1327).
- L-Aspartate => N-Carbamoyl-L-aspartate. Carbamoyl phosphate + L-Aspartate <=> Orthophosphate + N-Carbamoyl-L-aspartate (R01397, EC 2.1.3.2). Catalysed by aspartate carbamoyltransferase catalytic subunit: pyrB (DR90_1500).
- L-Aspartate => N-(L-Arginino)succinate. ATP + L-Citrulline + L-Aspartate <=> AMP + Diphosphate + N-(L-Arginino)succinate (R01954, EC 6.3.4.5). Catalysed by argininosuccinate synthase: argG (DR90_591).
- N-(L-Arginino)succinate => Fumarate. N-(L-Arginino)succinate <=> Fumarate + L-Arginine (R01086, EC 4.3.2.1). Catalysed by argininosuccinate lyase: argH (DR90_61).

Name of this pathway: Alanine, aspartate and glutamate metabolism - Moraxella catarrhalis 25240
KEGG pathway mcs00250
Class: Metabolism > Amino acid metabolism
